Amino sugar and nucleotide sugar metabolism - Proteus sp. NMG38-2
KEGG pathway pron00520
Organism: Proteus sp. NMG38-2 (Prokaryotes > Bacteria > Enterobacteria > Proteus)
Genes are placed on KEGG's reference pathway by orthology. The organism may not use every step.
Only part of this genome's gene assignments is listed here.
Class: Metabolism > Glycan biosynthesis and metabolism

UDP-MurNAc biosynthesis, Fru-6P => UDP-MurNAc (module M00995, complete in this genome):
1. D-Fructose 6-phosphate => D-Glucosamine 6-phosphate. L-Glutamine + D-Fructose 6-phosphate <=> L-Glutamate + D-Glucosamine 6-phosphate (R00768, EC 2.6.1.16). Catalysed by glutamine---fructose-6-phosphate transaminase (isomerizing): glmS (LG402_20320).
2. D-Glucosamine 6-phosphate <=> alpha-D-Glucosamine 1-phosphate. Reaction R02060.
3. alpha-D-Glucosamine 1-phosphate => N-Acetyl-alpha-D-glucosamine 1-phosphate. Acetyl-CoA + alpha-D-Glucosamine 1-phosphate <=> CoA + N-Acetyl-alpha-D-glucosamine 1-phosphate (R05332, EC 2.3.1.157). Catalysed by bifunctional UDP-N-acetylglucosamine pyrophosphorylase / glucosamine-1-phosphate N-acetyltransferase: glmU (LG402_20315).
4. N-Acetyl-alpha-D-glucosamine 1-phosphate => UDP-N-acetyl-alpha-D-glucosamine. UTP + N-Acetyl-alpha-D-glucosamine 1-phosphate <=> Diphosphate + UDP-N-acetyl-alpha-D-glucosamine (R00416, EC 2.7.7.23). Catalysed by bifunctional UDP-N-acetylglucosamine pyrophosphorylase / glucosamine-1-phosphate N-acetyltransferase: glmU.
5. UDP-N-acetyl-alpha-D-glucosamine => UDP-N-acetyl-3-(1-carboxyvinyl)-D-glucosamine. Phosphoenolpyruvate + UDP-N-acetyl-alpha-D-glucosamine <=> UDP-N-acetyl-3-(1-carboxyvinyl)-D-glucosamine + Orthophosphate (R00660, EC 2.5.1.7). Catalysed by UDP-N-acetylglucosamine 1-carboxyvinyltransferase: murA (LG402_02805).
6. UDP-N-acetyl-3-(1-carboxyvinyl)-D-glucosamine => UDP-N-acetylmuramate. UDP-N-acetylmuramate + NAD+ <=> UDP-N-acetyl-3-(1-carboxyvinyl)-D-glucosamine + NADH + H+ (R03191, EC 1.3.1.98). Catalysed by UDP-N-acetylmuramate dehydrogenase: murB (LG402_00600). Alternatively: UDP-N-acetylmuramate + NADP+ <=> UDP-N-acetyl-3-(1-carboxyvinyl)-D-glucosamine + NADPH + H+ (R03192, EC 1.3.1.98). Catalysed by UDP-N-acetylmuramate dehydrogenase: murB.

UDP-Glc biosynthesis, Glc => UDP-Glc (module M00549, partly present):
1. alpha-D-Glucose => alpha-D-Glucose 6-phosphate. Reaction R01786 or R02189.
2. alpha-D-Glucose 6-phosphate <=> D-Glucose 1-phosphate. D-Glucose 1-phosphate <=> alpha-D-Glucose 6-phosphate (R00959, EC 5.4.2.2). Catalysed by phosphoglucomutase: pgm (LG402_05495).
3. D-Glucose 1-phosphate <=> UDP-glucose. UTP + D-Glucose 1-phosphate <=> Diphosphate + UDP-glucose (R00289, EC 2.7.7.9). Catalysed by UTP--glucose-1-phosphate uridylyltransferase: galU (LG402_11275), galU (LG402_20465).

Further reactions:
* 1,6-Anhydro-N-acetyl-beta-muramate => N-Acetylmuramic acid 6-phosphate. ATP + 1,6-Anhydro-N-acetyl-beta-muramate + H2O <=> ADP + N-Acetylmuramic acid 6-phosphate (R12755, EC 2.7.1.170). Catalysed by anhydro-N-acetylmuramic acid kinase: anmK (LG402_08790).
* N-Acetyl-D-glucosamine => N-Acetyl-D-glucosamine 6-phosphate. ATP + N-Acetyl-D-glucosamine <=> ADP + N-Acetyl-D-glucosamine 6-phosphate (R01201, EC 2.7.1.59). Catalysed by N-acetylglucosamine kinase: nagK (LG402_20425).
* alpha-D-Galactose => alpha-D-Galactose 1-phosphate. ATP + alpha-D-Galactose <=> ADP + alpha-D-Galactose 1-phosphate (R01092, EC 2.7.1.6). Catalysed by galactokinase: galK (LG402_14505).
* UDP-glucuronate <=> UDP-D-galacturonate (R01385, EC 5.1.3.6). Catalysed by UDP-glucuronate 4-epimerase: LG402_00310.
* UDP-glucose <=> UDP-alpha-D-galactose (R00291, EC 5.1.3.2). Catalysed by UDP-glucose 4-epimerase: galE (LG402_14515).
* UDP-N-acetyl-alpha-D-glucosamine <=> UDP-N-acetyl-D-mannosamine (R00420, EC 5.1.3.14). Catalysed by UDP-N-acetylglucosamine 2-epimerase (non-hydrolysing): wecB (LG402_00975).
* N-Acetyl-D-glucosamine 6-phosphate => D-Glucosamine 6-phosphate. N-Acetyl-D-glucosamine 6-phosphate + H2O <=> D-Glucosamine 6-phosphate + Acetate (R02059, EC 3.5.1.25). Catalysed by N-acetylglucosamine-6-phosphate deacetylase: nagA (LG402_05440).
* N-Acetyl-D-glucosamine => N-Acetyl-D-glucosamine 6-phosphate. Protein N(pi)-phospho-L-histidine + N-Acetyl-D-glucosamine <=> Protein histidine + N-Acetyl-D-glucosamine 6-phosphate (R05199, EC 2.7.1.193). Catalysed by sugar PTS system EIIA component: crr (LG402_13750); N-acetylglucosamine PTS system EIICBA or EIICB component: nagE (LG402_05450).
* Chitobiose => N-Acetyl-D-glucosamine. Chitobiose + H2O <=> 2 N-Acetyl-D-glucosamine (R00022, EC 3.2.1.52). Catalysed by beta-N-acetylhexosaminidase: nagZ (LG402_07575).
* N-Acetylmuramic acid 6-phosphate <=> N-Acetyl-D-glucosamine 6-phosphate. (R)-Lactate + N-Acetyl-D-glucosamine 6-phosphate <=> N-Acetylmuramic acid 6-phosphate + H2O (R08555, EC 4.2.1.126). Catalysed by N-acetylmuramic acid 6-phosphate etherase: murQ (LG402_00050), murQ (LG402_01920).
* N-Acetylmuramate => N-Acetylmuramic acid 6-phosphate. N-Acetylmuramate + Protein N(pi)-phospho-L-histidine <=> N-Acetylmuramic acid 6-phosphate + Protein histidine (R08559, EC 2.7.1.192). Catalysed by sugar PTS system EIIA component: crr.
* alpha-D-Glucose 6-phosphate <=> beta-D-Fructose 6-phosphate (R02740, EC 5.3.1.9). Catalysed by glucose-6-phosphate isomerase: pgi (LG402_18765).
* alpha-D-Glucose 6-phosphate <=> D-Fructose 6-phosphate (R13199, EC 5.3.1.9). Catalysed by glucose-6-phosphate isomerase: pgi.
* D-Glucose 1-phosphate <=> ADP-glucose. ATP + D-Glucose 1-phosphate <=> Diphosphate + ADP-glucose (R00948, EC 2.7.7.27). Catalysed by glucose-1-phosphate adenylyltransferase: glgC (LG402_10155).
* D-Glucose 1-phosphate => dTDP-glucose. dTTP + D-Glucose 1-phosphate <=> Diphosphate + dTDP-glucose (R02328, EC 2.7.7.24). Catalysed by glucose-1-phosphate thymidylyltransferase: rfbA (LG402_00330).
* D-Glucose => alpha-D-Glucose 6-phosphate. Protein N(pi)-phospho-L-histidine + D-Glucose <=> Protein histidine + alpha-D-Glucose 6-phosphate (R02738, EC 2.7.1.199). Catalysed by sugar PTS system EIIA component: crr; glucose PTS system EIICB or EIICBA component: ptsG (LG402_17070); maltose/glucose PTS system EIICB component: LG402_02330.
* N-Acetyl-D-galactosamine => N-Acetyl-D-galactosamine 6-phosphate. N-Acetyl-D-galactosamine + Protein N(pi)-phospho-L-histidine <=> N-Acetyl-D-galactosamine 6-phosphate + Protein histidine (R08366, EC 2.7.1.-). Catalysed by N-acetylgalactosamine PTS system EIIC component: LG402_15220.
* N-Acetyl-D-galactosamine 6-phosphate => D-Galactosamine 6-phosphate. N-Acetyl-D-galactosamine 6-phosphate + H2O <=> D-Galactosamine 6-phosphate + Acetate (R05168, EC 3.5.1.-). Catalysed by N-acetylgalactosamine-6-phosphate deacetylase: nagA (LG402_15205).

Modules complete in this genome:
* UDP-Gal biosynthesis, Gal => UDP-Gal (M00554)
* UDP-GlcNAc biosynthesis, prokaryotes, Fru-6P => UDP-GlcNAc (M00909)
* UDP-MurNAc biosynthesis, Fru-6P => UDP-MurNAc (M00995)
* UDP-GlcA/GalA biosynthesis, UDP-Glc => UDP-GlcA => UDP-GalA (M00999)
